partial TCA cycle (obligate autotrophs) in an organism or community that the file does not name
Subsystem of bin_145 (David-Lee86/min-com-choc), a genome-scale metabolic model of an organism or community that the file does not name. It holds 8 reactions and 11 genes.

1. Malate dehydrogenase (ubiquinone 8 as acceptor) (MALATE-DEHYDROGENASE-ACCEPTOR-RXN)
   an electron-transfer quinone + (S)-malate <=> an electron-transfer quinol + oxaloacetate  (cytosol)
   Genes: bin_145_contig19_3186_4820_-

2. succinate dehydrogenase (ubiquinone) (RXN-14971)
   an electron-transfer quinone + succinate <=> an electron-transfer quinol + fumarate  (cytosol)
   Genes: (bin_145_contig27_24706_25419_+) or (bin_145_contig27_22189_22581_+) or (bin_145_contig16_95430_98219_+) or (bin_145_contig27_23018_24688_+)

3. (S)-Malate hydro-lyase (FUMHYDR-RXN)
   (S)-malate <=> fumarate + H2O  (cytosol)
   Genes: (bin_145_contig16_91978_93015_-) or (bin_145_contig16_91575_91994_-)

4. Citrate oxaloacetate-lyase ((pro-3S)-CH2COO- -> acetyl-CoA) (CITSYN-RXN)
   acetyl-CoA + H2O + oxaloacetate => citrate + CoA + H+  (cytosol)
   Genes: bin_145_contig27_20330_21655_-

5. citrate hydro-lyase (ACONITATEDEHYDR-RXN)
   citrate <=> cis-aconitate + H2O  (cytosol)

6. cis-aconitate hydratase (ACONITATEHYDR-RXN)
   cis-aconitate + H2O <=> D-threo-isocitrate  (cytosol)

7. IDH (ambiguous) (ISOCITDEH-RXN)
   D-threo-isocitrate + NADP+ <=> 2-oxoglutarate + CO2 + NADPH  (cytosol)
   Genes: bin_145_contig18_206_1456_-

8. PEP carboxylase (PEPCARBOX-RXN)
   phosphoenolpyruvate + hydrogencarbonate => phosphate + oxaloacetate  (cytosol)
   Genes: (bin_145_contig5_70772_72322_-) or (bin_145_contig5_72385_73422_-)